One subsystem of Caulobacter crescentus CB15 SEED model (ModelSEED/ProjectNotebooks), a genome-scale metabolic model of Caulobacter vibrioides CB15: 3 reactions and 1 gene.

reaction | equation | compartment | EC | gene rule | PMID
L-Glutamate 5-semialdehyde:NAD+ oxidoreductase | H2O + NAD + L-Glutamate5-semialdehyde <=> NADH + L-Glutamate + 2 H+ | cytosol | 1.5.1.12 | peg.801 | -
trans-4-Hydroxy-L-proline:NAD+ oxidoreductase | FAD + trans-4-Hydroxy-L-proline <=> FADH2 + 3-Hydroxy-L-1-pyrroline-5-carboxylate | cytosol | 1.5.1.12 | peg.801 | -
Proline dehydrogenase | FAD + L-Proline <=> FADH2 + 1-Pyrroline-5-carboxylate | cytosol | 1.5.99.8 | peg.801 | -

Subsystem: Proline, 4-hydroxyproline uptake and utilization